M_xanthus_model_V5_3 (BondonMickael/M_xanthus-E_coli-Predation): Cysteine and methionine metabolism
Organism: an organism or community that the file does not name
22 reactions and 37 genes.
The model file names no subsystems; reactions are grouped by the subsystem or pathway that their identifiers have in BiGG, VMH, KEGG or MetaCyc, so a group may be only a fragment of its pathway.

- Acetyl-CoA + L-Serine <-> O-Acetyl-L-serine + CoA in the cytosol. acetyl-CoA:L-serine O-acetyltransferase [c] (EC 2.3.1.30), encoded by MXAN_3261 and MXAN_7449 and MXAN_1572.
- O-Acetyl-L-serine + H2S -> Acetate + L-Cysteine in the cytosol. O3-acetyl-L-serine:hydrogen-sulfide 2-amino-2-carboxyethyltransferase [c] (EC 2.5.1.47, 2.5.1.65), encoded by MXAN_1571 and MXAN_0992.
- O-Acetyl-L-homoserine + L-Cysteine <-> Cystathionine + Acetate + H+ in the cytosol. O-Acetyl-L-homoserine succinate-lyase (adding cysteine) (EC 2.5.1.48), encoded by MXAN_0970.
- L-Cysteine + H2O -> H2S + H+ + NH3 + Pyruvate in the cytosol. L-Cysteine hydrogen-sulfide-lyase (deaminating; pyruvate-forming) [c] (EC 4.4.1.28, 4.1.99.1, 4.4.1.8, 4.4.1.1), encoded by MXAN_2035.
- H2S + O-Succinyl-L-homoserine <-> Homocysteine + Succinate in the cytosol. O4-succinyl-L-homoserine:hydrogen sulfide S-(3-amino-3-carboxypropyl)transferase [c] (EC 2.5.1.-, 2.5.1.48), encoded by MXAN_0970 or (MXAN_1955 and MXAN_1966).
- 5-Methyltetrahydrofolate + Homocysteine -> L-Methionine + Tetrahydrofolate in the cytosol. 5-Methyltetrahydrofolate:L-homocysteine S-methyltransferase (EC 2.1.1.13), encoded by MXAN_1971.
- ATP + H2O + L-Methionine -> S-Adenosyl-L-methionine + Phosphate + PPi in the cytosol. ATP:L-methionine S-adenosyltransferase [c] (EC 2.5.1.6), encoded by MXAN_6517.
- S-Adenosyl-L-methionine + H+ <-> S-Adenosylmethioninamine + CO2 in the cytosol. [S-adenosyl-L-methionine carboxy-lyase [(5-deoxy-5-adenosyl)(3-aminopropyl)methylsulfonium-forming]] (EC 4.1.1.50), encoded by xx.
- S-Adenosylmethioninamine + Putrescine -> 5-Methylthioadenosine + H+ + Spermidine in the cytosol. S-Adenosylmethioninamine:putrescine 3-aminopropyltransferase (EC 2.5.1.16), encoded by (MXAN_5093 and MXAN_1183) or (MXAN_5122 and MXAN_2295 and MXAN_5481 and MXAN_6241 and MXAN_6344).
- 5-Methylthioadenosine + Phosphate <-> methylthioribose-1-phosphate + Adenine in the cytosol. S-methyl-5'-thioadenosine:phosphate S-methyl-5-thio-alpha-D-ribosyl-transferase [c] (EC 2.4.2.28), encoded by MXAN_5935 and MXAN_6386.
- methylthioribose-1-phosphate <-> methylthioribulose-1-phosphate in the cytosol. 5-Methylthio-5-deoxy-D-ribose-1-phosphate ketol-isomerase (EC 5.3.1.23), encoded by MXAN_6385.
- H2O + L-Methionine + trdox -> L-Methionine S-oxide + trdrd in the cytosol. L-methionine:oxidized-thioredoxin S-oxidoreductase (EC 1.8.4.14, 1.8.4.13), encoded by (MXAN_6864 and MXAN_7060) or MXAN_3336.
- O-Acetyl-L-homoserine + trdrd + H2S2O3 -> Acetate + H+ + Homocysteine + Sulfite + trdox in the cytosol. O-acetyl-L-homoserine acetate-lyase (L-homocysteine forming) [c], encoded by MXAN_1955 and MXAN_1966.
- S-Adenosyl-homocysteine + H2O <-> Adenosine + Homocysteine in the cytosol. S-Adenosyl-L-homocysteine hydrolase (EC 3.3.1.1), encoded by MXAN_6516 and MXAN_1246.
- 4-methylthio 2-oxobutyrate + L-Glutamate <-> 2-Oxoglutarate + L-Methionine in the cytosol. 2-keto-4-methylthiobutyrate transamination (EC 2.6.1.5, 2.6.1.57), encoded by MXAN_3751.
- 2-Oxoglutarate + L-Cysteine <-> L-Glutamate + Mercaptopyruvate in the cytosol. L-Cysteine:2-oxoglutarate aminotransferase (EC 2.6.1.1, 2.6.1.3), encoded by MXAN_3386 and MXAN_1407 and MXAN_1123 and MXAN_1746 and MXAN_0556 and MXAN_1600 and MXAN_0531 and MXAN_3751.
- L-Cysteate + 2-Oxoglutarate <-> 3-Sulfopyruvate + L-Glutamate in the cytosol. L-Cysteate:2-oxoglutarate aminotransferase (EC 2.6.1.1), encoded by MXAN_3386 and MXAN_1407 and MXAN_1123 and MXAN_1746 and MXAN_0556 and MXAN_1600 and MXAN_0531 and MXAN_3751.
- H2O + O-Succinyl-L-homoserine <-> 2-Oxobutyrate + H+ + NH3 + Succinate in the cytosol. O-Succinyl-L-homoserine succinate-lyase (deaminating; 2-oxobutanoate-forming) [c] (EC 2.5.1.48, 4.3.1.-), encoded by MXAN_0970.
- O-Acetyl-L-homoserine + H2S -> Acetate + Homocysteine in the cytosol. O-acetyl-L-homoserine:hydrogen sulfide S-(3-amino-3-carboxypropyl)transferase [c] (EC 2.5.1.49, 4.2.99.10), encoded by MXAN_1955 and MXAN_1966.
- L-Cysteine + O-Succinyl-L-homoserine -> L-Cystathionine + H+ + Succinate in the cytosol. O-Succinyl-L-homoserine succinate-lyase (adding cysteine) [c] (EC 4.2.99.9, 2.5.1.48), encoded by MXAN_0970 or (MXAN_1955 and MXAN_1966).
- O-Acetyl-L-homoserine + L-Cysteine -> L-Cystathionine + Acetate + H+ in the cytosol. RXN-721, encoded by MXAN_0970.
- Acetyl-CoA + L-Homoserine -> O-Acetyl-L-homoserine + CoA in the cytosol. Acetyl-CoA:L-homoserine O-acetyltransferase (EC 2.3.1.31), encoded by MXAN_4158 and MXAN_5902.